Intracellular source/sink in Aquifex aeolicus VF5
Subsystem of Aquifex_aeolicus_VF5_SEED_model (dengxiao01/model_contorl), a genome-scale metabolic model of Aquifex aeolicus VF5. It holds 1 reaction.
The model file names no subsystems; reactions are grouped by the subsystem or pathway that their identifiers have in BiGG, VMH, KEGG or MetaCyc, so a group may be only a fragment of its pathway.

Boundary reactions, extracellular region, both ways: Na(+).